Pathway: Lysine biosynthesis - Lactobacillus amylovorus GRL 1112
KEGG pathway lam00300
Organism: Lactobacillus amylovorus GRL 1112 (Prokaryotes > Bacteria > Bacilli > Lactobacillus)
Derived from the reference map by orthology, which does not show that the pathway is active here.
Class: Metabolism > Amino acid metabolism

## Lysine biosynthesis, acetyl-DAP pathway, aspartate => lysine (module M00525, complete in this genome)
1. L-Aspartate => 4-Phospho-L-aspartate. ATP + L-Aspartate <=> ADP + 4-Phospho-L-aspartate (R00480, EC 2.7.2.4). Catalysed by aspartate kinase: LA2_04465.
2. 4-Phospho-L-aspartate => L-Aspartate 4-semialdehyde. L-Aspartate 4-semialdehyde + Orthophosphate + NADP+ <=> 4-Phospho-L-aspartate + NADPH + H+ (R02291, EC 1.2.1.11). Catalysed by aspartate-semialdehyde dehydrogenase: LA2_04500.
3. L-Aspartate 4-semialdehyde => (2S,4S)-4-Hydroxy-2,3,4,5-tetrahydrodipicolinate. L-Aspartate 4-semialdehyde + Pyruvate <=> (2S,4S)-4-Hydroxy-2,3,4,5-tetrahydrodipicolinate + H2O (R10147, EC 4.3.3.7). Catalysed by 4-hydroxy-tetrahydrodipicolinate synthase: LA2_04485.
4. (2S,4S)-4-Hydroxy-2,3,4,5-tetrahydrodipicolinate => 2,3,4,5-Tetrahydrodipicolinate. 2,3,4,5-Tetrahydrodipicolinate + NAD+ + H2O <=> (2S,4S)-4-Hydroxy-2,3,4,5-tetrahydrodipicolinate + NADH + H+ (R04198, EC 1.17.1.8). Catalysed by 4-hydroxy-tetrahydrodipicolinate reductase: LA2_04490. Alternatively: 2,3,4,5-Tetrahydrodipicolinate + NADP+ + H2O <=> (2S,4S)-4-Hydroxy-2,3,4,5-tetrahydrodipicolinate + NADPH + H+ (R04199, EC 1.17.1.8). Catalysed by 4-hydroxy-tetrahydrodipicolinate reductase: LA2_04490.
5. 2,3,4,5-Tetrahydrodipicolinate => N-Acetyl-L-2-amino-6-oxopimelate. 2,3,4,5-Tetrahydrodipicolinate + Acetyl-CoA + H2O <=> N-Acetyl-L-2-amino-6-oxopimelate + CoA (R04364, EC 2.3.1.89). Catalysed by tetrahydrodipicolinate N-acetyltransferase: LA2_04475.
6. N-Acetyl-L-2-amino-6-oxopimelate => N6-Acetyl-LL-2,6-diaminoheptanedioate. N6-Acetyl-LL-2,6-diaminoheptanedioate + 2-Oxoglutarate <=> N-Acetyl-L-2-amino-6-oxopimelate + L-Glutamate (R04467, EC 2.6.1.-). Catalysed by aminotransferase: LA2_02710, LA2_04495, LA2_04885.
7. N6-Acetyl-LL-2,6-diaminoheptanedioate <=> LL-2,6-Diaminoheptanedioate. N6-Acetyl-LL-2,6-diaminoheptanedioate + H2O <=> Acetate + LL-2,6-Diaminoheptanedioate (R02733, EC 3.5.1.47). Catalysed by N-acetyldiaminopimelate deacetylase: LA2_04480.
8. LL-2,6-Diaminoheptanedioate <=> meso-2,6-Diaminoheptanedioate (R02735, EC 5.1.1.7). Catalysed by diaminopimelate epimerase: dapF (LA2_04460).
9. meso-2,6-Diaminoheptanedioate => L-Lysine. meso-2,6-Diaminoheptanedioate <=> L-Lysine + CO2 (R00451, EC 4.1.1.20). Catalysed by diaminopimelate decarboxylase: LA2_04470.

## Further reactions
  meso-2,6-Diaminoheptanedioate => UDP-N-acetylmuramoyl-L-alanyl-gamma-D-glutamyl-meso-2,6-diaminopimelate. ATP + UDP-N-acetylmuramoyl-L-alanyl-D-glutamate + meso-2,6-Diaminoheptanedioate <=> ADP + Orthophosphate + UDP-N-acetylmuramoyl-L-alanyl-gamma-D-glutamyl-meso-2,6-diaminopimelate (R02788, EC 6.3.2.13). Catalysed by UDP-N-acetylmuramoyl-L-alanyl-D-glutamate--2,6-diaminopimelate ligase: murE (LA2_10035).
  UDP-N-acetylmuramoyl-L-alanyl-gamma-D-glutamyl-meso-2,6-diaminopimelate => UDP-N-acetylmuramoyl-L-alanyl-D-glutamyl-6-carboxy-L-lysyl-D-alanyl-D-alanine. ATP + UDP-N-acetylmuramoyl-L-alanyl-gamma-D-glutamyl-meso-2,6-diaminopimelate + D-Alanyl-D-alanine <=> ADP + Orthophosphate + UDP-N-acetylmuramoyl-L-alanyl-D-glutamyl-6-carboxy-L-lysyl-D-alanyl-D-alanine (R04617, EC 6.3.2.10). Catalysed by UDP-N-acetylmuramoyl-tripeptide--D-alanyl-D-alanine ligase: LA2_01420.

## Modules complete in this genome
  Lysine biosynthesis, acetyl-DAP pathway, aspartate => lysine (M00525)
